One subsystem of AGORA2 Shigella sonnei 4822 66, a genome-scale metabolic model of Shigella sonnei 4822 66, version 2.01: 71 reactions and 43 genes.

1. 2,3-Cyclic UMP 3-nucleotidohydrolase, EC 3.1.4.16
   2,3-cyclic UMP(1-) + Water → 3-UMP(2-) + proton  (cytosol)
   Genes: BD96_RS00920

2. 2,3-Cyclic CMP 3-nucleotidohydrolase, EC 3.1.4.16
   2,3-Cyclic CMP + Water → 3-cmp + proton  (cytosol)
   Genes: BD96_RS00920

3. 2,3-Cyclic AMP 3-nucleotidohydrolase, EC 3.1.4.16
   2,3-Cyclic AMP + Water → 3-AMP(2-) + proton  (cytosol)
   Genes: BD96_RS00920

4. 2,3-Cyclic GMP 3-nucleotidohydrolase, EC 3.1.4.16
   2,3-Cyclic GMP + Water → 3-GMP + proton  (cytosol)
   Genes: BD96_RS00920

5. Adenylate Kinase, EC 2.7.4.3
   AMP + ATP ⇌ 2 ADP  (cytosol)
   Genes: 766164.3.477_17.peg

6. adenylate kinase (Inorganic triphosphate), EC 2.7.4.3
   AMP + triphosphate(5-) ⇌ ADP + Diphosphate  (cytosol)
   Genes: BD96_RS18765

7. Adentylate Kinase (GTP), EC 2.7.4.10, 2.7.4.4
   AMP + GTP ⇌ ADP + GDP  (cytosol)
   Genes: 766164.3.477_17.peg

8. Adenylate Cyclase, EC 4.6.1.1
   ATP → 3,5-cyclic AMP(1-) + Diphosphate  (cytosol)
   Genes: (BD96_RS06770 or BD96_RS02945) or (BD96_RS02945 or BD96_RS06770)

9. ADPribose Diphosphatase, EC 3.6.1.13
   ADPribose + Water → AMP + 2 proton + alpha-D-Ribose 5-phosphate  (cytosol)
   Genes: BD96_RS0123730

10. Ap4A hydrolase, EC 3.6.1.41
   P(1),P(4)-bis(5-adenosyl) tetraphosphate(4-) + Water → 2 ADP + 2 proton  (cytosol)
   Genes: BD96_RS20690

11. 3, 5-Bisphosphate Nucleotidase, EC 3.1.3.7, 3.1.3.97
   Water + adenosine 3,5-bismonophosphate(4-) → AMP + hydrogenphosphate  (cytosol)
   Genes: BD96_RS00915

12. Cytidylate Kinase (CMP), EC 2.7.4.14, 2.7.4.25
   ATP + CMP ⇌ ADP + CDP  (cytosol)
   Genes: BD96_RS16425

13. adenylate kinase (CTP)
   AMP + CTP ⇌ ADP + CDP  (cytosol)
   Genes: 766164.3.477_17.peg

14. Nucleoside-Diphosphate Kinase (ATP:CDP), EC 2.7.4.6
   ATP + CDP ⇌ ADP + CTP  (cytosol)
   Genes: BD96_RS09570

15. ribonucleoside-triphosphate reductase (CTP), EC 1.17.4.2
   CTP + Reduced thioredoxin → dCTP + Water + Oxidized thioredoxin  (cytosol)
   Genes: BD96_RS00815

16. adenylate kinase (dCTP)
   AMP + dCTP ⇌ ADP + dCDP  (cytosol)
   Genes: 766164.3.477_17.peg

17. Cytidylate Kinase (dCMP), EC 2.7.4.13, 2.7.4.14, 2.7.4.25
   ATP + dCMP ⇌ ADP + dCDP  (cytosol)
   Genes: BD96_RS16425

18. Nucleoside-Diphosphate Kinase (ATP:dCDP), EC 2.7.4.6
   ATP + dCDP ⇌ ADP + dCTP  (cytosol)
   Genes: BD96_RS09570

19. Ribonucleoside-Diphosphate Reductase (CDP), EC 1.17.4.1
   CDP + Reduced thioredoxin → dCDP + Water + Oxidized thioredoxin  (cytosol)
   Genes: BD96_RS11015 or (BD96_RS08535 and BD96_RS08530 and unknown gene) or BD96_RS11020

20. Deoxyguanylate Kinase (dGMP:ATP), EC 2.7.4.12, 2.7.4.13, 2.7.4.8
   ATP + dGMP ⇌ ADP + dGDP  (cytosol)
   Genes: BD96_RS01535 or BD96_RS04005

21. adenylate kinase (dGTP)
   AMP + dGTP ⇌ ADP + dGDP  (cytosol)
   Genes: 766164.3.477_17.peg

22. Nucleoside-Diphosphate Kinase (ATP:dGDP), EC 2.7.4.6
   ATP + dGDP ⇌ ADP + dGTP  (cytosol)
   Genes: BD96_RS09570

23. Deoxyuridine Kinase (ATP:Deoxyuridine), EC 2.7.1.145, 2.7.1.21
   ATP + Deoxyuridine → ADP + dUMP + proton  (cytosol)
   Genes: BD96_RS12145

24. Thymidylate Synthase, EC 2.1.1.45
   dUMP + 5,10-Methylenetetrahydrofolate → 7,8-Dihydrofolate + dTMP  (cytosol)
   Genes: 766164.3.3072_20.peg

25. DTMP Kinase, EC 2.7.4.12, 2.7.4.13, 2.7.4.9
   ATP + dTMP → ADP + dTDP  (cytosol)
   Genes: BD96_RS15700

26. adenylate kinase (dTTP)
   AMP + dTTP ⇌ ADP + dTDP  (cytosol)
   Genes: 766164.3.477_17.peg

27. Nucleoside-Diphosphate Kinase (ATP:dTDP), EC 2.7.4.6
   ATP + dTDP ⇌ ADP + dTTP  (cytosol)
   Genes: BD96_RS09570

28. Deoxyuridine Phosphorylase, EC 2.4.2.1, 2.4.2.2, 2.4.2.3, 2.4.2.4
   Deoxyuridine + hydrogenphosphate ⇌ 2-Deoxy-D-ribose 1-phosphate + uracil  (cytosol)
   Genes: BD96_RS00285

29. guanosine-5-triphosphate,3-diphosphate diphosphatase, EC 3.6.1.40
   Guanosine 3-diphosphate 5-triphosphate + Water → proton + hydrogenphosphate + Guanosine 3,5-bis(diphosphate)  (cytosol)
   Genes: BD96_RS03075

30. guanosine-3,5-bis(diphosphate) 3-diphosphatase, EC 3.1.7.2
   Water + Guanosine 3,5-bis(diphosphate) → GDP + Diphosphate  (cytosol)
   Genes: BD96_RS07980 or BD96_RS04015 or BD96_RS07985

31. Inosine hydrolase, EC 3.2.2.8
   Water + Inosine → Hypoxanthine + D-ribose  (cytosol)
   Genes: BD96_RS20815 or BD96_RS11555

32. hypoxanthine dehydrogenase, EC 1.17.1.4
   Water + Hypoxanthine + Nicotinamide adenine dinucleotide → proton + Nicotinamide adenine dinucleotide - reduced + Xanthine  (cytosol)
   Genes: BD96_RS07625 or BD96_RS07620 or BD96_RS07615

33. Purine-Nucleoside Phosphorylase (Xanthosine), EC 2.4.2.-, 2.4.2.1
   hydrogenphosphate + xanthosine ⇌ alpha-D-Ribose 1-phosphate + Xanthine  (cytosol)
   Genes: BD96_RS00285

34. Purine-Nucleoside Phosphorylase (Adenosine), EC 2.4.2.1
   Adenosine + hydrogenphosphate ⇌ Adenine + alpha-D-Ribose 1-phosphate  (cytosol)
   Genes: BD96_RS00285

35. adenine deaminase, EC 3.5.4.2
   Adenine + Water + proton → Hypoxanthine + Ammonium  (cytosol)
   Genes: BD96_RS04680

36. Nucleoside-Diphosphate Kinase (ATP:GDP), EC 2.7.4.6
   ATP + GDP ⇌ ADP + GTP  (cytosol)
   Genes: BD96_RS09570

37. Nucleoside-Diphosphate Kinase (ATP:UDP), EC 2.7.4.6
   ATP + UDP ⇌ ADP + UTP  (cytosol)
   Genes: 766164.3.2654_16.peg

38. CTP Synthase (NH3), EC 6.3.4.2
   ATP + Ammonium + UTP → ADP + CTP + 2 proton + hydrogenphosphate  (cytosol)
   Genes: BD96_RS08000

39. ribonucleoside-triphosphate reductase (UTP), EC 1.17.4.2
   Reduced thioredoxin + UTP → dUTP + Water + Oxidized thioredoxin  (cytosol)
   Genes: BD96_RS00815

40. adenylate kinase (dUTP)
   AMP + dUTP ⇌ ADP + dUDP  (cytosol)
   Genes: 766164.3.477_17.peg

41. Nucleoside-Diphosphate Kinase (ATP:dUDP), EC 2.7.4.6
   ATP + dUDP ⇌ ADP + dUTP  (cytosol)
   Genes: BD96_RS09570

42. Uridine triphosphate:AMP phosphotransferase, EC 2.7.4.10
   AMP + UTP ⇌ ADP + UDP  (cytosol)
   Genes: 766164.3.477_17.peg

43. 5-Nucleotidase (dAMP), EC 3.1.3.5, 3.1.3.89
   dAMP(2-) + Water → 2-deoxyadenosine + hydrogenphosphate  (cytosol)
   Genes: BD96_RS18725

44. Deoxyadenosine Deaminase, EC 3.5.4.4
   2-deoxyadenosine + Water + proton → Deoxyinosine + Ammonium  (cytosol)
   Genes: BD96_RS13920

45. 5-Nucleotidase (AMP), EC 3.1.3.5
   AMP + Water → Adenosine + hydrogenphosphate  (cytosol)
   Genes: BD96_RS18725

46. 5-Nucleotidase (dGMP), EC 3.1.3.5, 3.1.3.89
   dGMP + Water → Deoxyguanosine + hydrogenphosphate  (cytosol)
   Genes: BD96_RS18725

47. Ribonucleoside-Diphosphate Reductase (ADP), EC 1.17.4.1
   ADP + Reduced thioredoxin → dADP + Water + Oxidized thioredoxin  (cytosol)
   Genes: BD96_RS11015 or (unknown gene and BD96_RS08530 and BD96_RS08535) or BD96_RS11020

48. adenylate kinase (dATP)
   AMP + dATP ⇌ ADP + dADP  (cytosol)
   Genes: 766164.3.477_17.peg

49. guanylate kinase (GMPdATP), EC 2.7.4.8
   dATP + GMP ⇌ dADP + GDP  (cytosol)
   Genes: BD96_RS01535 or BD96_RS04005

50. Nucleoside-Diphosphate Kinase (ATP:dADP), EC 2.7.4.6
   ATP + dADP ⇌ ADP + dATP  (cytosol)
   Genes: BD96_RS09570

51. ATP:AMP Phosphotransferase Ec:2.7.4.11
   ATP + dAMP(2-) ⇌ ADP + dADP  (cytosol)
   Genes: BD96_RS18765

52. Ribonucleoside-Diphosphate Reductase (GDP), EC 1.17.4.1
   GDP + Reduced thioredoxin → dGDP + Water + Oxidized thioredoxin  (cytosol)
   Genes: BD96_RS11015 or (BD96_RS08535 and unknown gene and BD96_RS08530) or BD96_RS11020

53. Ribonucleoside-Diphosphate Reductase (UDP), EC 1.17.4.1
   Reduced thioredoxin + UDP → dUDP + Water + Oxidized thioredoxin  (cytosol)
   Genes: BD96_RS11015 or (BD96_RS08535 and unknown gene and BD96_RS08530) or BD96_RS11020

54. ribonucleoside-triphosphate reductase (ATP), EC 1.17.4.2
   ATP + Reduced thioredoxin → dATP + Water + Oxidized thioredoxin  (cytosol)
   Genes: BD96_RS00815

55. ribonucleoside-triphosphate reductase (GTP), EC 1.17.4.2
   GTP + Reduced thioredoxin → dGTP + Water + Oxidized thioredoxin  (cytosol)
   Genes: BD96_RS00815

56. Sulfate Adenylyltransferase, EC 2.7.7.4
   ATP + proton + sulfate → 5-adenylyl sulfate(2-) + Diphosphate  (cytosol)
   Genes: 766164.3.2980_9.peg or 766164.3.2981_10.peg

57. Adenylyl-Sulfate Kinase, EC 2.7.1.25
   5-adenylyl sulfate(2-) + ATP → ADP + proton + Phosphoadenosine phosphosulfate  (cytosol)
   Genes: 766164.3.2979.peg

58. Thymidine Kinase (ATP:Thymidine), EC 2.7.1.145, 2.7.1.21
   ATP + Thymidine → ADP + dTMP + proton  (cytosol)
   Genes: BD96_RS12145

59. uridylate kinase (UMP), EC 2.7.4.22
   ATP + UMP → ADP + UDP  (cytosol)

60. Adenylosuccinate Synthase, EC 6.3.4.4
   L-aspartate + GTP + IMP → N6-(1,2-Dicarboxyethyl)-AMP + GDP + 2 proton + hydrogenphosphate  (cytosol)
   Genes: 766164.3.4548.peg

61. ITPcytidine 5-phosphotransferase, EC 2.7.4.14
   Cytidine + ITP(3-) → CMP + proton + IDP(3-)  (cytosol)
   Genes: BD96_RS16425

62. Nucleoside-Diphosphate Kinase (ATP:IDP), EC 2.7.4.6
   ATP + IDP(3-) ⇌ ADP + ITP(3-)  (cytosol)
   Genes: BD96_RS09570

63. Guanylate Kinase (GMP:ATP), EC 2.7.4.8
   ATP + GMP ⇌ ADP + GDP  (cytosol)
   Genes: BD96_RS04005 or BD96_RS01535

64. GMP Reductase, EC 1.7.1.7
   GMP + 2 proton + Nicotinamide adenine dinucleotide phosphate - reduced → IMP + Nicotinamide adenine dinucleotide phosphate + Ammonium  (cytosol)
   Genes: 766164.3.97.peg

65. IMP Dehydrogenase, EC 1.1.1.205
   Water + IMP + Nicotinamide adenine dinucleotide → proton + Nicotinamide adenine dinucleotide - reduced + Xanthosine 5-phosphate  (cytosol)
   Genes: 766164.3.2643_19.peg

66. GMP Synthase, EC 6.3.5.2
   ATP + L-glutamine + Water + Xanthosine 5-phosphate → AMP + L-glutamate + GMP + 2 proton + Diphosphate  (cytosol)
   Genes: 766164.3.2644_17.peg

67. 5-Nucleotidase (GMP), EC 3.1.3.5
   GMP + Water → Guanosine + hydrogenphosphate  (cytosol)
   Genes: BD96_RS18725

68. Guanosine ribohydrolase, EC 3.2.2.1
   Guanosine + Water → Guanine + D-ribose  (cytosol)
   Genes: BD96_RS20815 or BD96_RS11555

69. guanosine kinase, EC 2.7.1.73
   ATP + Guanosine → ADP + GMP + proton  (cytosol)
   Genes: BD96_RS18750

70. 5-Nucleotidase (XMP), EC 3.1.3.5
   Water + Xanthosine 5-phosphate → hydrogenphosphate + xanthosine  (cytosol)
   Genes: BD96_RS18725

71. Xanthosine hydrolase, EC 3.2.2.8
   Water + xanthosine → D-ribose + Xanthine  (cytosol)
   Genes: BD96_RS20815 or BD96_RS11555

Subsystem: Nucleotide interconversion